A KEGG organism pathway
Organism: Bacillus sp. SD-4 (Prokaryotes > Bacteria > Bacilli > Bacillus)
The steps and any description are KEGG's general ones. This genome's genes are matched to them by orthology.

Interactions and regulation (reference wiring, genes placed by orthology):
Key: -> activation, -| inhibition, => induced expression, =| repressed expression, --- binding, -+- dissociation, ..> indirect effect, -/- lost interaction, ... state change.
bla -| beta-Lactam antibiotics
beta-Lactam antibiotics -| LCG60_11030 [mrcA]; LCG60_15885 [pbp2A]/LCG60_21805 [pbp2A]; LCG60_12870 [abcA]
beta-Lactam antibiotics -> LCG60_08635 [oppA] group (LCG60_08635 [oppA], LCG60_12480 [oppA], LCG60_13325 [oppA], LCG60_13495 [oppA], LCG60_15405 [oppA], LCG60_19740 [oppA], LCG60_19745 [oppA], LCG60_19750 [oppA], LCG60_23805 [oppA], LCG60_23835 [oppA], LCG60_15400 [oppB], LCG60_15395 [oppC], LCG60_15390 [oppD], LCG60_15385 [oppF]) (indirect effect)
beta-Lactam antibiotics -> LCG60_15840 [blaR1]
LCG60_15840 [blaR1] -| LCG60_15845 [blaI]
LCG60_15845 [blaI] =| bla
bla2 -| beta-Lactam antibiotics

Genes:
LCG60_08635: peptide ABC transporter substrate-binding protein [K15580]
LCG60_12480: peptide ABC transporter substrate-binding protein [K15580]
LCG60_13325: peptide ABC transporter substrate-binding protein [K15580]
LCG60_13495: peptide ABC transporter substrate-binding protein [K15580]
LCG60_15405: peptide ABC transporter substrate-binding protein [K15580]
LCG60_19740: peptide ABC transporter substrate-binding protein [K15580]
LCG60_19745: peptide ABC transporter substrate-binding protein [K15580]
LCG60_19750: peptide ABC transporter substrate-binding protein [K15580]
LCG60_23805: peptide ABC transporter substrate-binding protein [K15580]
LCG60_23835: peptide ABC transporter substrate-binding protein [K15580]
LCG60_15400: ABC transporter permease [K15581]
LCG60_15395: ABC transporter permease [K15582]
LCG60_15390: ABC transporter ATP-binding protein [K15583]
LCG60_15385: ATP-binding cassette domain-containing protein [K10823]
LCG60_15840: M56 family metallopeptidase [K02172]
LCG60_15845: BlaI/MecI/CopY family transcriptional regulator [K02171]
bla (LCG60_10300): (GenBank) class A beta-lactamase Bla1 [K17836; EC 3.5.2.6]
LCG60_12870: ABC transporter ATP-binding protein/permease [K18104; EC 7.6.2.2]
LCG60_11030: PBP1A family penicillin-binding protein [K05366; EC 2.4.99.28, 3.4.16.4]
LCG60_15885: PBP1A family penicillin-binding protein [K12555; EC 2.4.99.28, 3.4.16.4]
LCG60_21805: PBP1A family penicillin-binding protein [K12555; EC 2.4.99.28, 3.4.16.4]
bla2 (LCG60_05795): (GenBank) BcII family subclass B1 metallo-beta-lactamase [K17837; EC 3.5.2.6]

This pathway is beta-Lactam resistance - Bacillus sp. SD-4.
KEGG pathway basd01501
Class: Human Diseases > Drug resistance: antimicrobial

The beta-lactam antibiotics are the most widely used group of antibiotics, which exert their effect by interfering with the structural crosslinking of peptidoglycans in bacterial cell walls. Over the past decades, a rapid increase in the number of beta-lactam-resistant clinical isolates is observed. Bacterial resistance to beta-lactam antibiotics can be achieved by any of the following strategies: producing inactivating enzymes called beta-lactamases, altering the beta-lactam targets of penicillin-binding proteins (PBPs), reducing transport of beta-lactams into the periplasmic space via changes in porins, and using the mechanisms for exclusion of beta-lactams by way of efflux pumps. Resistance may result from intrinsic properties of organisms, through gene mutations, and through plasmid- and transposon-specified genes.

Modules complete in this genome:
beta-Lactam resistance, Bla system (M00627)
